Glutathione metabolism in Corynebacterium halotolerans YIM 70093 = DSM 44683
Subsystem of Path2Models BMID000000142765, a genome-scale metabolic model of Corynebacterium halotolerans YIM 70093 = DSM 44683. It holds 13 reactions and 10 genes.
The model assigns no subsystems; reactions are grouped by the KEGG pathway of their KEGG reaction, so a group may be only a fragment of its pathway. Arrows are two-way because the pipeline did not curate directions.

1. 6-phospho-D-gluconate:NADP+ 2-oxidoreductase (decarboxylating) (MNXR2793_i), EC 1.1.1.-, 1.1.1.44
   CO(2) + D-ribulose 5-phosphate(2-) + NADPH ⇌ 6-phosphonatooxy-D-gluconate + NADP(+)  (intracellular)
   Genes: A605_07135

2. D-glucose-6-phosphate:NADP+ 1-oxidoreductase (MNXR2456_i), EC 1.1.1.49
   H(+) + 6-O-phosphono-D-glucono-1,5-lactone + NADPH ⇌ NADP(+) + beta-D-glucose 6-phosphate(2-)  (intracellular)
   Genes: A605_07640 or A605_10305

3. Isocitrate:NADP+ oxidoreductase (decarboxylating) (MNXR31729_i), EC 1.1.1.42
   CO(2) + 2-oxoglutarate + NADPH ⇌ NADP(+) + isocitrate(3-)  (intracellular)
   Genes: A605_03130

4. glutathione:NADP+ oxidoreductase (MNXR2826_i), EC 1.6.4.2, 1.8.1.7
   H(+) + glutathione disulfide(2-) + NADPH ⇌ NADP(+) + 2 glutathione  (intracellular)
   Genes: A605_08755

5. glutathione:hydrogen-peroxide oxidoreductase (MNXR2828_i), EC 1.11.1.9
   hydrogen peroxide + 2 glutathione ⇌ glutathione disulfide(2-) + 2 H2O  (intracellular)
   Genes: A605_11915

6. glutathione gamma-glutamylaminopeptidase (MNXR31648_i), EC 2.3.2.2, 3.4.11.4, 3.4.19.13
   H2O + glutathione ⇌ L-cysteinylglycine + L-glutamate  (intracellular)
   Genes: A605_03115

7. L-cysteinylglycine dipeptidase (MNXR718_i), EC 3.4.11.1, 3.4.11.2, 3.4.11.23, 3.4.13.-, 3.4.13.18, 3.4.13.3
   H2O + L-cysteinylglycine ⇌ glycine + L-cysteine zwitterion  (intracellular)
   Genes: A605_11230 or A605_09660

8. R04951 (MNXR15854_i), EC 3.4.11.1, 3.4.11.2, 3.4.11.23, 3.4.13.-
   H2O + R-S-Cysteinylglycine ⇌ S-alkyl-L-cysteine + glycine  (intracellular)
   Genes: A605_11230 or A605_09660

9. glutathione:L-amino-acid 5-glutamyltransferase (MNXR54737_i), EC 2.3.2.2
   H(+) + an L-amino acid + glutathione ⇌ 5-L-glutamyl amino acid + L-cysteinylglycine  (intracellular)
   Genes: A605_03115

10. (5-Glutamyl)-peptide:amino-acid 5-glutamyltransferase (MNXR48635_i), EC 2.3.2.2
   H2O + R-S-Glutathione ⇌ H(+) + R-S-Cysteinylglycine + L-glutamate  (intracellular)
   Genes: A605_03115

11. S-adenosylmethioninamine:spermidine 3-aminopropyltransferase (MNXR4895_i), EC 2.5.1.16, 2.5.1.22
   H(+) + 5'-S-methyl-5'-thioadenosine + spermine(4+) ⇌ spermidine(3+) + S-adenosylmethioninaminium  (intracellular)
   Genes: A605_12320

12. S-adenosylmethioninamine:putrescine 3-aminopropyltransferase (MNXR4892_i), EC 2.5.1.16
   H(+) + spermidine(3+) + 5'-S-methyl-5'-thioadenosine ⇌ putrescine + S-adenosylmethioninaminium  (intracellular)
   Genes: A605_12320

13. S-adenosylmethioninamine:cadaverine 3-aminopropyltransferase (MNXR60752_i), EC 2.5.1.16
   H(+) + 5'-S-methyl-5'-thioadenosine + aminopropylcadaverine ⇌ S-adenosylmethioninaminium + cadaverine  (intracellular)
   Genes: A605_12320

Genes: A605_07135, A605_07640, A605_10305, A605_12320, A605_11230, A605_09660, A605_03115, A605_11915, A605_03130, A605_08755